One subsystem of PJ (cumbof/muODE), a genome-scale metabolic model of an organism or community that the file does not name: 4 reactions and 3 genes.

1. acetaldehyde:NAD+ oxidoreductase (CoA-acetylating), EC 1.2.1.10
   NAD + CoA + Acetaldehyde <=> H+ + NADH + Acetyl-CoA  (cytosol)

2. pyruvate ferredoxin oxidoreductase, EC 1.2.7.1
   H+ + CO2 + Acetyl-CoA + 2 Reducedferredoxin <=> Pyruvate + CoA + 2 Oxidizedferredoxin  (cytosol)

3. Glycerol:NAD+ oxidoreductase, EC 1.1.1.21
   NAD + Glycerol <=> H+ + NADH + D-Glyceraldehyde  (cytosol)
   Genes: CP102285_1_1551 or CP102285_1_1640 or CP102285_1_1700

4. butanal:NAD+ oxidoreductase (CoA-acylating), EC 1.2.1.10
   NAD + CoA + Butanal <=> H+ + NADH + Butyryl-CoA  (cytosol)

Genes: CP102285_1_1551, CP102285_1_1640, CP102285_1_1700

Subsystem: pyruvate fermentation to ethanol III